Generated by homology with MetaCyc database (JunGeng/Microbiota-D3): polymyxin resistance
Organism: Lachnospiraceae bacterium
4 reactions and 3 genes.

- 2-oxoglutarate + UDP-4-amino-4-deoxy-beta-L-arabinopyranose <-> UDP-beta-L-threo-pentapyranos-4-ulose + L-glutamate in the system. UDP-beta-L-threo-pentapyranos-4-ulose aminotransferase;UDP-4-amino-4-deoxy-L-arabinose aminotransferase (EC 2.6.1.92, 2.6.1.87), encoded by WP_016360001.1.
- FORMYL-THF-GLU-N + UDP-4-amino-4-deoxy-beta-L-arabinopyranose -> H+ + H4PteGlun + UDP-4-deoxy-4-formamido-beta-L-arabinopyranose in the system. UDP-4-amino-4-deoxy-L-arabinose formyltransferase (EC 2.1.2.13), encoded by WP_009251376.1.
- di-trans,octa-cis-undecaprenyl phosphate + UDP-4-deoxy-4-formamido-beta-L-arabinopyranose -> 4-deoxy-4-formamido-alpha-L-arabinopyranosyl ditrans,octacis-undecaprenyl phosphate + UDP in the system. undecaprenyl-phosphate 4-deoxy-4-formamido-L-arabinose transferase (EC 2.4.2.53), encoded by WP_025486004.1.
- NAD+ + UDP-alpha-D-glucuronate -> UDP-beta-L-threo-pentapyranos-4-ulose + CO2 + NADH in the system. UDP-glucuronate dehydrogenase (EC 1.1.1.305), encoded by WP_009251376.1.

Genes: WP_025486004.1, WP_016360001.1, WP_009251376.1